One subsystem of Path2Models BMID000000141828, a genome-scale metabolic model of Dehalococcoides sp. (strain GT): 5 reactions and 6 genes.
The model assigns no subsystems; reactions are grouped by the KEGG pathway of their KEGG reaction, so a group may be only a fragment of its pathway. Arrows are two-way because the pipeline did not curate directions.

1. O3-acetyl-L-serine:hydrogen-sulfide 2-amino-2-carboxyethyltransferase, EC 2.5.1.47, 2.5.1.49, 2.5.1.65, 4.2.99.8
   acetate + L-cysteine zwitterion <=> O-acetyl-L-serine zwitterion + hydrogen sulfide  (intracellular)
   Genes: DehalGT_0918 or MetaCyc_GHAK_952_MONOMER

2. acetyl-CoA:L-serine O-acetyltransferase, EC 2.3.1.30
   CoA + O-acetyl-L-serine zwitterion <=> acetyl-CoA(4-) + L-serine  (intracellular)
   Genes: DehalGT_1383 or MetaCyc_GHAK_1432_MONOMER

3. hydrogen-sulfide:NADP+ oxidoreductase, EC 1.8.1.2, 1.8.2.2
   3 H2O + 3 NADP(+) + hydrogen sulfide <=> 3 H(+) + 3 NADPH + HSO(3)(-)  (intracellular)

4. thiosulfate:cyanide sulfurtranserase, EC 2.8.1.1
   H(+) + hydrogen cyanide + trioxidosulfanidosulfate(1-) <=> H(+) + isothiocyanic acid + HSO(3)(-)  (intracellular)
   Genes: MetaCyc_GHAK_1147_MONOMER

5. adenosine 3',5'-bisphosphate,sulfite:oxidized-thioredoxin oxidoreductase (3'-phosphoadenosine-5'-phosphosulfate -forming), EC 1.8.4.8
   H(+) + thioredoxin disulfide + adenosine 3',5'-bisphosphate + HSO(3)(-) <=> thioredoxin + 3'-phosphoadenosine-5'-phosphosulfate  (intracellular)
   Genes: MetaCyc_GHAK_1266_MONOMER

Genes: DehalGT_0918, MetaCyc_GHAK_952_MONOMER, DehalGT_1383, MetaCyc_GHAK_1432_MONOMER, MetaCyc_GHAK_1147_MONOMER, MetaCyc_GHAK_1266_MONOMER

Subsystem: Sulfur metabolism